Starch and sucrose metabolism in Neisseria meningitidis M7124
Subsystem of 1095685.4 (emmamglass/PATHGENN), a genome-scale metabolic model of Neisseria meningitidis M7124. It holds 3 reactions and 3 genes.
The model file names no subsystems; reactions are grouped by the subsystem or pathway that their identifiers have in BiGG, VMH, KEGG or MetaCyc, so a group may be only a fragment of its pathway.
Gene identifiers with a prefix, such as nmd:NMBG2136_1712, appear to be sequence matches in KEGG and can belong to other species.

- beta-D-Glucose 1-phosphate <=> beta-D-Glucose 6-phosphate in the cytosol. beta-D-Glucose 1-phosphate 1,6-phosphomutase (EC 5.4.2.6), encoded by nmd:NMBG2136_1712.
- beta-D-Glucose 1-phosphate + ALPHA-D-GLUCOSE => Maltose + Phosphate in the cytosol. Maltose:phosphate 1-beta-D-glucosyltransferase (EC 2.4.1.8), encoded by nmd:NMBG2136_1713.
- UDPglucuronate <=> UDPgalacturonate in the cytosol. UDP glucuronic epimerase (EC 5.1.3.6), encoded by deo:CAY53_10930.